# Bacterial invasion of epithelial cells - Streptococcus pneumoniae AP200 (serotype 11A)
KEGG pathway snp05100
Organism: Streptococcus pneumoniae AP200 (serotype 11A) (Prokaryotes > Bacteria > Bacilli > Streptococcus)
Genes are placed on KEGG's reference pathway by orthology. The organism may not use every step.
Class: Human Diseases > Infectious disease: bacterial

Genes:
* SPAP_1829: Endopolygalacturonase [K13925]
* SPAP_1195: hypothetical protein [K13734]
